Organism: Bos taurus
Category: Metabolic

Summary:
A triglyceride (TG, triacylglycerol, TAG, or triacylglyceride) is an ester derived from glycerol and three fatty acids. Triglycerides are the main constituents of body fat in humans and other animals, as well as vegetable fat. They are also present in the blood to enable the bidirectional transference of adipose fat and blood glucose from the liver, and are a major component of human skin oils (Wikipedia). De novo biosynthesis of triglycerides is also known as the phosphatidic acid pathway, and it is mainly associated with the liver and adipose tissue. All membrane-localized enzymes are coloured dark green in the image. First, dihydroxyacetone phosphate (or glycerone phosphate) from glycolysis is used by the cytosolic enzyme glycerol-3-phosphate dehydrogenase [NAD(+)] to synthesize sn-glycerol 3-phosphate. Second, the mitochondrial outer membrane enzyme glycerol-3-phosphate acyltransferase esterifies an acyl-group to the sn-1 position of sn-glycerol 3-phosphate to form 1-acyl-sn-glycerol 3-phosphate (lysophosphatidic acid or LPA). The next three steps are localized to the endoplasmic reticulum membrane. The enzyme 1-acyl-sn-glycerol-3-phosphate acyltransferase converts LPA into phosphatidic acid (1,2-diacyl-sn-glycerol 3-phosphate) by esterifying an acyl-group to the sn-2 position of the glycerol backbone. Next, magnesium-dependent phosphatidate phosphatase catalyzes the conversion of phosphatidic acid into diacylglycerol. Last, the enzyme diacylglycerol O-acyltransferase synthesizes triacylglycerol from diacylglycerol and a fatty acyl-CoA.

Proteins:
Glycerol-3-phosphate dehydrogenase [NAD(+)], cytoplasmic (GPD1, Q5EA88); Dihydroxyacetone phosphate acyltransferase (GNPAT, A4IF87); Lipin 1 (LPIN1, E1BPE8); Diacylglycerol O-acyltransferase 1 (DGAT1, Q8MK44); 1-acyl-sn-glycerol-3-phosphate acyltransferase alpha (AGPAT1, Q95JH2)

Metabolites:
Clupanodonoyl-CoA; Coenzyme A; DG(16:1(9Z)/16:1(9Z)/0:0); Dihydroxyacetone phosphate; Glycerol 3-phosphate; Hydrogen Ion; LPA(16:1(9Z)/0:0); NAD; NADH; PA(16:1(9Z)/16:1(9Z)); Palmitoleyl-CoA; Phosphate; TG(16:1(9Z)/16:1(9Z)/22:5(7Z,10Z,13Z,16Z,19Z)); Water

Reactions:
1. NADH + Dihydroxyacetone phosphate + Hydrogen Ion => NAD + Glycerol 3-phosphate; enzyme: Glycerol-3-phosphate dehydrogenase [NAD(+)], cytoplasmic (GPD1)
2. Palmitoleyl-CoA + Glycerol 3-phosphate => Coenzyme A + LPA(16:1(9Z)/0:0); enzyme: Dihydroxyacetone phosphate acyltransferase (GNPAT)
3. Transport: LPA(16:1(9Z)/0:0) [Mitochondrial Outer Membrane] => LPA(16:1(9Z)/0:0) [Endoplasmic Reticulum Membrane]
4. LPA(16:1(9Z)/0:0) + Palmitoleyl-CoA => Coenzyme A + PA(16:1(9Z)/16:1(9Z)); enzyme: 1-acyl-sn-glycerol-3-phosphate acyltransferase alpha (AGPAT1)
5. Water + PA(16:1(9Z)/16:1(9Z)) => DG(16:1(9Z)/16:1(9Z)/0:0) + Phosphate; enzyme: Lipin 1 (LPIN1)
6. DG(16:1(9Z)/16:1(9Z)/0:0) + Clupanodonoyl-CoA => TG(16:1(9Z)/16:1(9Z)/22:5(7Z,10Z,13Z,16Z,19Z)) + Coenzyme A; enzyme: Diacylglycerol O-acyltransferase 1 (DGAT1)

Linked pathways:
Glycolysis via Dihydroxyacetone phosphate

Pathway: De Novo Triacylglycerol Biosynthesis TG(16:1(9Z)/16:1(9Z)/22:5(7Z,10Z,13Z,16Z,19Z)) (SMP0074243, PW075259)